Gut microbiome atlas model msp_0823: Benzoate degradation
Organism: [Ruminococcus] sp. CAG:724 (metagenomic species pangenome msp_0823)
7 reactions.
The model file names no subsystems; reactions are grouped by the subsystem or pathway that their identifiers have in BiGG, VMH, KEGG or MetaCyc, so a group may be only a fragment of its pathway.

- NADPH + O2 + H+ + 4-Hydroxybenzoate -> H2O + NADP + Protocatechuate in the cytosol. 4-hydroxybenzoate,NADH:oxygen oxidoreductase (3-hydroxylating) (EC 1.14.13.2, 1.14.13.33), no gene assigned.
- O2 + Protocatechuate -> 2 H+ + 3-Carboxy-cis,cis-muconate in the cytosol. Protocatechuate:oxygen 3,4-oxidoreductase (decyclizing) (EC 1.13.11.3), no gene assigned.
- 4-Carboxymuconolactone <-> H+ + 3-Carboxy-cis,cis-muconate in the cytosol. 2-Carboxy-2,5-dihydro-5-oxofuran-2-acetate lyase (decyclizing) (EC 5.5.1.2), no gene assigned.
- NADPH + H+ + Acetoacetyl-CoA -> NADP + (S)-3-Hydroxybutyryl-CoA in the cytosol. (S)-3-Hydroxybutanoyl-CoA:NADP+ oxidoreductase (EC 1.1.1.157), no gene assigned.
- H+ + 4-Carboxymuconolactone <-> CO2 + 3-oxoadipate-enol-lactone in the cytosol. 4-Carboxymuconolactone carboxy-lyase (EC 4.1.1.44), no gene assigned.
- H2O + 3-oxoadipate-enol-lactone -> H+ + 3-Oxoadipate in the cytosol. 4-Carboxymethylbut-3-en-4-olide enol-lactonohydrolase (EC 3.1.1.24), no gene assigned.
- Succinyl-CoA + 3-Oxoadipate <-> Succinate + 3-Oxoadipyl-CoA in the cytosol. Succinyl-CoA:3-oxoadipate CoA-transferase (EC 2.8.3.6), no gene assigned.